Alanine and aspartate metabolism in Clostridium bifermentans ATCC 19299
Subsystem of AGORA2 Clostridium bifermentans ATCC 19299, a genome-scale metabolic model of Clostridium bifermentans ATCC 19299, version 2.01. It holds 9 reactions and 18 genes.

1. Alanine glyoxylate aminotransferase (irreversible) (AGTi), EC 2.6.1.44
   L-alanine + glyoxylate => Glycine + Pyruvate  (cytosol)
   Genes: g.208271.CDS.2876 and unknown gene
   MetaNetX MNXR574

2. Alanine Racemase (ALAR), EC 5.1.1.1
   L-alanine <=> D-alanine  (cytosol)
   Genes: g.208271.CDS.3209 or g.208271.CDS.2630
   Rhea 20252; KEGG R00401; MetaNetX MNXR95693

3. D-alanine--D-alanine ligase (EC 6.3.2.4) (ALAALA)
   2 D-alanine + ATP => ADP + D-Alanyl-D-alanine + H+ + phosphate  (cytosol)
   MetaNetX MNXR614

4. N-Acetyl-L-Aspartate Amidohydrolase (NACASPAH), EC 3.5.1.15
   N-acetyl-L-aspartate(2-) + H2O => Acetate + L-aspartate  (cytosol)
   Genes: g.208271.CDS.1719 or g.208271.CDS.3455
   MetaNetX MNXR101806

5. Asparagine Synthase (Glutamine-Hydrolysing) (ASNS1), EC 6.3.5.4
   L-aspartate + ATP + L-glutamine + H2O => AMP + L-asparagine + L-glutamate + H+ + Diphosphate  (cytosol)
   Genes: g.208271.CDS.1849
   Rhea 12231; KEGG R00578; MetaNetX MNXR96059

6. L-Asparagine Amidohydrolase / Cyanoamino Acid Metabolism / Nitrogen Metabolism Ec:3.5.1.1 Ec:3.5.1.38 (r0127)
   L-asparagine + H2O => L-aspartate + Ammonium  (cytosol)
   Genes: g.208271.CDS.22 or g.208271.CDS.3354
   MetaNetX MNXR81754

7. asparagine synthetase (ASNS2), EC 6.3.1.1
   L-aspartate + ATP + Ammonium => AMP + L-asparagine + H+ + Diphosphate  (cytosol)
   Genes: g.208271.CDS.2196
   MetaNetX MNXR81756

8. L-aspartase (ASPT), EC 4.3.1.1
   L-aspartate => Fumarate + Ammonium  (cytosol)
   Rhea 16604; KEGG R00490; MetaNetX MNXR96099

9. Aspartate Transaminase (ASPTA), EC 2.6.1.1
   2-Oxoglutarate + L-aspartate <=> L-glutamate + Oxaloacetate  (cytosol)
   Genes: g.208271.CDS.185 or g.208271.CDS.637 or g.208271.CDS.3185 or g.208271.CDS.2783 or g.208271.CDS.1937 or g.208271.CDS.2382 or g.208271.CDS.3216 or g.208271.CDS.1784 or g.208271.CDS.165
   Rhea 21827; KEGG R00355; MetaNetX MNXR96079